# Alanine, aspartate and glutamate metabolism - Neisseria meningitidis FAM18 (serogroup C)
KEGG pathway nmc00250
Organism: Neisseria meningitidis FAM18 (serogroup C) (Prokaryotes > Bacteria > Betaproteobacteria > Neisseria)
Genes are placed on KEGG's reference pathway by orthology. The organism may not use every step.
Class: Metabolism > Amino acid metabolism

Reactions:
* Succinate semialdehyde => Succinate. Succinate semialdehyde + NAD+ + H2O <=> Succinate + NADH + H+ (R00713, EC 1.2.1.16, 1.2.1.24). Catalysed by succinate-semialdehyde dehydrogenase / glutarate-semialdehyde dehydrogenase: gabD (NMC1423); succinate-semialdehyde dehydrogenase: NMC1288.
* Succinate semialdehyde => Succinate. Succinate semialdehyde + NADP+ + H2O <=> Succinate + NADPH + H+ (R00714, EC 1.2.1.16, 1.2.1.79). Catalysed by succinate-semialdehyde dehydrogenase / glutarate-semialdehyde dehydrogenase: gabD; succinate-semialdehyde dehydrogenase: NMC1288.
* L-Glutamate <=> Ammonia + 2-Oxoglutarate. L-Glutamate + NAD+ + H2O <=> 2-Oxoglutarate + Ammonia + NADH + H+ (R00243, EC 1.4.1.2). Catalysed by glutamate dehydrogenase: NMC1413.
* L-Glutamate <=> Ammonia + 2-Oxoglutarate. L-Glutamate + NADP+ + H2O <=> 2-Oxoglutarate + Ammonia + NADPH + H+ (R00248, EC 1.4.1.4). Catalysed by glutamate dehydrogenase (NADP+): gdhA (NMC1625).
* L-Glutamate => L-Glutamine. ATP + L-Glutamate + Ammonia <=> ADP + Orthophosphate + L-Glutamine (R00253, EC 6.3.1.2). Catalysed by glutamine synthetase: glnA (NMC1809).
* L-Glutamine => Ammonia + L-Glutamate. L-Glutamine + H2O <=> L-Glutamate + Ammonia (R00256, EC 6.3.5.5). Catalysed by carbamoyl-phosphate synthase large subunit: carB (NMC0363); carbamoyl-phosphate synthase small subunit: carA (NMC0370).
* L-Glutamine => Carbamoyl phosphate. 2 ATP + L-Glutamine + HCO3- + H2O <=> 2 ADP + Orthophosphate + L-Glutamate + Carbamoyl phosphate (R00575, EC 6.3.5.5). Catalysed by carbamoyl-phosphate synthase large subunit: carB; carbamoyl-phosphate synthase small subunit: carA.
* L-Glutamine => D-Glucosamine 6-phosphate. L-Glutamine + D-Fructose 6-phosphate <=> L-Glutamate + D-Glucosamine 6-phosphate (R00768, EC 2.6.1.16). Catalysed by glutamine---fructose-6-phosphate transaminase (isomerizing): glmS (NMC0008).
* L-Glutamine => 5-Phosphoribosylamine. 5-Phosphoribosylamine + Diphosphate + L-Glutamate <=> L-Glutamine + 5-Phospho-alpha-D-ribose 1-diphosphate + H2O (R01072, EC 2.4.2.14). Catalysed by amidophosphoribosyltransferase: purF (NMC0641).
* (S)-1-Pyrroline-5-carboxylate <=> L-Glutamate. (S)-1-Pyrroline-5-carboxylate + NAD+ + 2 H2O <=> L-Glutamate + NADH + H+ (R00707, EC 1.2.1.88). Catalysed by RHH-type transcriptional regulator, proline utilization regulon repressor / proline dehydrogenase / delta 1-pyrroline-5-carboxylate dehydrogenase: putA (NMC1766).
* (S)-1-Pyrroline-5-carboxylate <=> L-Glutamate. (S)-1-Pyrroline-5-carboxylate + NADP+ + 2 H2O <=> L-Glutamate + NADPH + H+ (R00708, EC 1.2.1.88). Catalysed by RHH-type transcriptional regulator, proline utilization regulon repressor / proline dehydrogenase / delta 1-pyrroline-5-carboxylate dehydrogenase: putA.
* L-Alanine <=> Pyruvate. L-Alanine + 2-Oxoglutarate <=> Pyruvate + L-Glutamate (R00258, EC 2.6.1.2). Catalysed by alanine-synthesizing transaminase: NMC1410.
* L-Aspartate <=> Oxaloacetate. L-Aspartate + 2-Oxoglutarate <=> Oxaloacetate + L-Glutamate (R00355, EC 2.6.1.1). Catalysed by aspartate aminotransferase: aspC (NMC0479).
* L-Aspartate => Oxaloacetate. L-Aspartate + H2O + Oxygen <=> Oxaloacetate + Ammonia + Hydrogen peroxide (R00357, EC 1.4.3.16). Catalysed by L-aspartate oxidase: nadB (NMC1773).
* L-Asparagine => L-Aspartate. L-Asparagine + H2O <=> L-Aspartate + Ammonia (R00485, EC 3.5.1.1). Catalysed by L-asparaginase: ans (NMC1606).
* L-Aspartate => Fumarate. L-Aspartate <=> Fumarate + Ammonia (R00490, EC 4.3.1.1). Catalysed by aspartate ammonia-lyase: aspA (NMC1185).
* L-Aspartate => N6-(1,2-Dicarboxyethyl)-AMP. GTP + IMP + L-Aspartate <=> GDP + Orthophosphate + N6-(1,2-Dicarboxyethyl)-AMP (R01135, EC 6.3.4.4). Catalysed by adenylosuccinate synthase: purA (NMC0765).
* N6-(1,2-Dicarboxyethyl)-AMP => Fumarate. N6-(1,2-Dicarboxyethyl)-AMP <=> Fumarate + AMP (R01083, EC 4.3.2.2). Catalysed by adenylosuccinate lyase: purB (NMC0290).
* L-Aspartate => N-Carbamoyl-L-aspartate. Carbamoyl phosphate + L-Aspartate <=> Orthophosphate + N-Carbamoyl-L-aspartate (R01397, EC 2.1.3.2). Catalysed by aspartate carbamoyltransferase catalytic subunit: pyrB (NMC0098); aspartate carbamoyltransferase regulatory subunit: pyrI (NMC0099).
* L-Aspartate => N-(L-Arginino)succinate. ATP + L-Citrulline + L-Aspartate <=> AMP + Diphosphate + N-(L-Arginino)succinate (R01954, EC 6.3.4.5). Catalysed by argininosuccinate synthase: argG (NMC2106).
* N-(L-Arginino)succinate => Fumarate. N-(L-Arginino)succinate <=> Fumarate + L-Arginine (R01086, EC 4.3.2.1). Catalysed by argininosuccinate lyase: argH (NMC0580).
